AGORA2 Cronobacter sakazakii 696: Fatty acid biosynthesis
Organism: Cronobacter sakazakii 696
3 reactions and 2 genes.

1. 3-Hydroxy-OPC4-CoA :NAD+ Oxidoreductase (HOPC4OR)
   3-Hydroxy-OPC4-CoA + NAD+ <=> 3-Oxo-OPC4-CoA + H+ + NADH  (cytosol)
   Genes: WP_071602609.1 or BN128_RS21705

2. 3-Hydroxy-OPC6-CoA:NAD+ Oxidoreductase (HOPC6OR)
   3-Hydroxy-OPC6-CoA + NAD+ <=> 3-Oxo-OPC6-CoA + H+ + NADH  (cytosol)
   Genes: WP_071602609.1 or BN128_RS21705

3. 3-Hydroxy-OPC8-CoA:NAD+ Oxidoreductase (HOPC8OR)
   3-Hydroxy-OPC8-CoA + NAD+ <=> 3-Oxo-OPC8-CoA + H+ + NADH  (cytosol)
   Genes: WP_071602609.1 or BN128_RS21705

Genes: WP_071602609.1, BN128_RS21705